A KEGG organism pathway
Organism: Sulfitobacter sp. JL08 (Prokaryotes > Bacteria > Alphaproteobacteria > Sulfitobacter)
The steps and any description are KEGG's general ones. This genome's genes are matched to them by orthology.

Reactions:
L-Methionine => S-Adenosyl-L-methionine. Orthophosphate + Diphosphate + S-Adenosyl-L-methionine <=> ATP + L-Methionine + H2O (R00177, EC 2.5.1.6). Catalysed by S-adenosylmethionine synthetase: C1J05_03835.
3-Dehydroshikimate => 3,5-Dehydroshikimate. 3-Dehydroshikimate + NADP+ <=> 3,5-Dehydroshikimate + NADPH + H+ (R12885, EC 1.1.1.25). Catalysed by shikimate dehydrogenase: C1J05_20665.

The pathway described above: Biosynthesis of various plant secondary metabolites - Sulfitobacter sp. JL08
KEGG pathway suli00999
Class: Metabolism > Biosynthesis of other secondary metabolites
